AGORA2 Klebsiella pneumoniae subsp pneumoniae KPNIH17: Naphthalene degradation
Organism: Klebsiella pneumoniae subsp pneumoniae KPNIH17
5 reactions and 3 genes.
Reactions are grouped by the subsystem they have in other AGORA2 strains.

reaction | equation | compartment | EC | gene rule | PMID
salicylate,NADH:oxygen oxidoreductase | 4-Hydroxymethylsalicylate + 2 H+ + NADH + O2 -> 4-Hydroxymethylcatechol + CO2 + H2O + NAD+ | cytoplasm | 1.14.13.1 | KPNIH17_RS14390 | -
salicylate,NADH:oxygen oxidoreductase | 2 H+ + m-Cresotic acid + NADH + O2 -> 4-Methylcatechol + CO2 + H2O + NAD+ | cytoplasm | 1.14.13.1 | KPNIH17_RS14390 | -
Spore photoproduct lyase (EC 4.1.99.-) | 2-Methylnaphthalene + Fumarate -> Naphthyl-2-methyl-succinic acid | cytoplasm | 4.1.99.- | WP_002916855.1 | -
Acetyl-CoA:acetoacetyl-CoA transferase, alpha subunit (EC 2.8.3.8) | Naphthyl-2-methyl-succinic acid + Succinyl-CoA <-> Naphthyl-2-methyl-succinyl-CoA + Succinate | cytoplasm | 2.8.3.- | KPNIH17_RS14560 and KPNIH17_RS14560 | -
salicylate,NADH:oxygen oxidoreductase | 3-Methylsalicylate + 2 H+ + NADH + O2 -> 3-Methylcatechol + CO2 + H2O + NAD+ | cytoplasm | 1.14.13.1 | KPNIH17_RS14390 | -

Genes: KPNIH17_RS14390, WP_002916855.1, KPNIH17_RS14560